Arginine and proline metabolism in an organism or community that the file does not name
Subsystem of A_ory_gurobi (Anna-cell/mimeco), a genome-scale metabolic model of an organism or community that the file does not name. It holds 42 reactions and 29 genes.
The model file names no subsystems; reactions are grouped by the subsystem or pathway that their identifiers have in BiGG, VMH, KEGG or MetaCyc, so a group may be only a fragment of its pathway.

1. Aminobutyraldehyde dehydrogenase (ABUTD), EC 1.2.1.-, 1.2.1.19, 1.2.1.3
   4-Aminobutanal + H2O + NAD+ -> 4-Aminobutanoate + 2 H+ + NADH  (cytosol)
   Genes: WP_089179393.1

2. 4-aminobutyrate transaminase (ABTA), EC 2.6.1.19
   4-Aminobutanoate + 2-Oxoglutarate -> L-Glutamate + Succinic semialdehyde  (cytosol)
   Genes: WP_089178730.1 or WP_089179759.1

3. N-acetylglutamate synthase (ACGS), EC 2.3.1.1
   Acetyl-CoA + L-Glutamate -> N-Acetyl-L-glutamate + CoA + H+  (cytosol)
   Genes: WP_089179811.1

4. Acetylglutamate kinase (ACGK), EC 2.7.2.8
   N-Acetyl-L-glutamate + ATP -> N-Acetyl-L-glutamyl 5-phosphate + ADP  (cytosol)
   Genes: WP_012812628.1

5. N-acetyl-g-glutamyl-phosphate reductase (AGPR), EC 1.2.1.38
   N-Acetyl-L-glutamate 5-semialdehyde + NADP+ + Phosphate <-> N-Acetyl-L-glutamyl 5-phosphate + H+ + NADPH  (cytosol)
   Genes: WP_089178473.1

6. Acetylornithine transaminase (ACOTA), EC 2.6.1.11
   N2-Acetyl-L-ornithine + 2-Oxoglutarate <-> N-Acetyl-L-glutamate 5-semialdehyde + L-Glutamate  (cytosol)
   Genes: WP_089178730.1 or WP_089179759.1

7. Glutamate 5-kinase (GLU5K), EC 2.7.2.11
   ATP + L-Glutamate -> ADP + L-Glutamate 5-phosphate  (cytosol)
   Genes: WP_089179327.1

8. Glutamate-5-semialdehyde dehydrogenase (G5SD), EC 1.2.1.41
   L-Glutamate 5-phosphate + H+ + NADPH -> L-Glutamate 5-semialdehyde + NADP+ + Phosphate  (cytosol)
   Genes: WP_063353524.1

9. L-glutamate 5-semialdehyde dehydratase (spontaneous) (G5SADs)
   L-Glutamate 5-semialdehyde -> 1-Pyrroline-5-carboxylate + H2O + H+  (cytosol)
   Genes: none (spontaneous)

10. 1-pyrroline-5-carboxylate dehydrogenase (P5CD), EC 1.2.1.88, 1.5.1.12
   1-Pyrroline-5-carboxylate + 2 H2O + NAD+ -> L-Glutamate + H+ + NADH  (cytosol)
   Genes: WP_089178719.1

11. Ornithine transaminase (ORNTA), EC 2.6.1.13
   2-Oxoglutarate + Ornithine <-> L-Glutamate 5-semialdehyde + L-Glutamate  (cytosol)
   Genes: WP_089178730.1

12. 2-keto-4-methylthiobutyrate transamination (UNK3), EC 2.6.1.5, 2.6.1.57
   2-keto-4-methylthiobutyrate + L-Glutamate -> 2-Oxoglutarate + L-Methionine  (cytosol)

13. L erythro 4 Hydroxyglutamate2 oxoglutarate aminotransferase (EHGLAT), EC 2.6.1.23
   2-Oxoglutarate + L erythro 4 Hydroxyglutamate -> 4 Hydroxy 2 oxoglutarate + L-Glutamate  (cytosol)
   Genes: WP_089179366.1

14. Pyrroline-5-carboxylate reductase (P5CR), EC 1.5.1.2
   1-Pyrroline-5-carboxylate + 2 H+ + NADPH -> NADP+ + L-Proline  (cytosol)
   Genes: WP_089179814.1

15. Ornithine cyclodeaminase (ORNCD), EC 4.3.1.12
   Ornithine <-> Ammonium + L-Proline  (cytosol)
   Genes: WP_089178770.1

16. Proline dehydrogenase (PROD2), EC 1.5.-.-, 1.5.99.8
   FAD + L-Proline -> 1-Pyrroline-5-carboxylate + FADH2 + H+  (cytosol)
   Genes: WP_089178719.1

17. Pyrroline-5-carboxylate reductase(nadh) (P5CRx), EC 1.5.1.2, 1.5.99.8
   1-Pyrroline-5-carboxylate + 2 H+ + NADH -> NAD+ + L-Proline  (cytosol)
   Genes: WP_089179814.1

18. Proline dehydrogenase (q8) (PROD3)
   L-Proline + Ubiquinone-8 -> 1-Pyrroline-5-carboxylate + H+ + Ubiquinol-8  (cytosol)
   Genes: WP_089178719.1

19. PROR
   L-Proline <-> D-Proline + H+  (cytosol)

20. Glutamate 5 semialdehyde dehydrogenase (G5SD2), EC 1.2.1.41
   L-Glutamate 5-phosphate + H+ + NADH -> L-Glutamate 5-semialdehyde + NAD+ + Phosphate  (cytosol)
   Genes: WP_063353524.1

21. Succinate-semialdehyde dehydrogenase (NAD) (SSALx), EC 1.2.1.16, 1.2.1.24
   H2O + NAD+ + Succinic semialdehyde -> 2 H+ + NADH + Succinate  (cytosol)
   Genes: WP_063353568.1 or WP_089179531.1

22. Succinate-semialdehyde dehydrogenase (NADP) (SSALy), EC 1.2.1.16, 1.2.1.79
   H2O + NADP+ + Succinic semialdehyde -> 2 H+ + NADPH + Succinate  (cytosol)
   Genes: WP_063353568.1 or WP_089179393.1 or WP_089179402.1 or WP_089179531.1

23. Acetylornithine deacetylase (ACODA), EC 3.5.1.14, 3.5.1.16
   N2-Acetyl-L-ornithine + H2O -> Acetate + Ornithine  (cytosol)
   Genes: WP_089179811.1

24. Ornithine carbamoyltransferase (OCBT), EC 2.1.3.3
   Carbamoyl phosphate + Ornithine <-> L-Citrulline + H+ + Phosphate  (cytosol)
   Genes: WP_089178729.1

25. Argininosuccinate synthase (ARGSS), EC 6.3.4.5
   L-Aspartate + ATP + L-Citrulline -> AMP + N(omega)-(L-Arginino)succinate + H+ + Diphosphate  (cytosol)
   Genes: WP_089179136.1

26. Argininosuccinate lyase (ARGSL), EC 4.3.2.1
   N(omega)-(L-Arginino)succinate <-> L-Arginine + Fumarate  (cytosol)
   Genes: WP_089178799.1

27. Arginine racemase (ARGR)
   L-Arginine <-> D-Arginine  (cytosol)

28. L Arginine pyruvate transaminase (ARUH), EC 2.6.1.84
   L-Arginine + Pyruvate <-> 2-Oxoarginine + L-Alanine  (cytosol)

29. Ornithine Decarboxylase (ORNDC), EC 4.1.1.17
   H+ + Ornithine -> CO2 + Putrescine  (cytosol)
   Genes: WP_193561113.1

30. Spermidine synthase (SPMS), EC 2.5.1.16
   S-Adenosylmethioninamine + Putrescine -> 5-Methylthioadenosine + H+ + Spermidine  (cytosol)
   Genes: WP_089179675.1

31. 5  methylthioadenosine phosphorylase (MTAP), EC 2.4.2.28
   5-Methylthioadenosine + Phosphate -> 5-Methylthio-5-deoxy-D-ribose 1-phosphate + Adenine  (cytosol)
   Genes: WP_063353770.1

32. 5-methylthioribose-1-phosphate isomerase (MTRI), EC 5.3.1.23
   5-Methylthio-5-deoxy-D-ribose 1-phosphate <-> 5-Methylthio-5-deoxy-D-ribulose 1-phosphate  (cytosol)
   Genes: WP_089179551.1

33. 5-Methylthio-5-deoxy-D-ribulose 1-phosphate dehydratase (MDRPD), EC 4.2.1.109
   5-Methylthio-5-deoxy-D-ribulose 1-phosphate -> 2,3-diketo-5-methylthio-1-phosphopentane + H2O  (cytosol)
   Genes: WP_089178731.1

34. Adenosylmethionine decarboxylase (ADMDC), EC 4.1.1.50
   S-Adenosyl-L-methionine + H+ -> S-Adenosylmethioninamine + CO2  (cytosol)
   Genes: WP_035352291.1

35. Agmatinase (AGMT), EC 3.5.3.11
   Agmatine + H2O -> Putrescine + Urea  (cytosol)
   Genes: WP_202878133.1

36. Aminopeptidase (pro-gly) (AMPTASEPG)
   H2O + L-Prolinylglycine -> Glycine + L-Proline  (cytosol)
   Genes: WP_035354254.1 or WP_089179857.1

37. Carbamoyl-phosphate synthase (glutamine-hydrolysing) (CBPS), EC 6.3.5.5
   2 ATP + L-Glutamine + H2O + Bicarbonate -> 2 ADP + Carbamoyl phosphate + L-Glutamate + 2 H+ + Phosphate  (cytosol)
   Genes: WP_006116006.1 or WP_089178853.1 or (WP_006116006.1 and WP_089178853.1)

38. L hydroxyproline reductase  NADP (HPROb), EC 1.5.1.12, 1.5.1.2
   L 1 Pyrroline 3 hydroxy 5 carboxylate + 2 H+ + NADPH <-> Trans 4 Hydroxy L proline + NADP+  (cytosol)

39. L-1-pyrroline-3-hydroxy-5-carboxylate dehydrogenase (PHCD), EC 1.2.1.88, 1.5.1.12
   L 1 Pyrroline 3 hydroxy 5 carboxylate + 2 H2O + NAD+ -> L erythro 4 Hydroxyglutamate + H+ + NADH  (cytosol)
   Genes: WP_089178719.1

40. PY5CCR
   L 1 Pyrroline 3 hydroxy 5 carboxylate + NADH + 2 H+ -> Trans 4 Hydroxy L proline + NAD+  (cytosol)
   Genes: WP_089179814.1

41. PY5CCR2
   L 1 Pyrroline 3 hydroxy 5 carboxylate + NADPH + 2 H+ -> Trans 4 Hydroxy L proline + NADP+  (cytosol)
   Genes: WP_089179814.1

42. PY5CDHE
   L 1 Pyrroline 3 hydroxy 5 carboxylate + 2 H2O + NADP+ -> L erythro 4 Hydroxyglutamate + H+ + NADPH  (cytosol)
   Genes: WP_089178719.1